Pathway: Sulfur cycle - Borreliella burgdorferi ZS7
KEGG pathway bbz01320
Organism: Borreliella burgdorferi ZS7 (Prokaryotes > Bacteria > Spirochaetota > Borreliella)
Genes are placed on KEGG's reference pathway by orthology. The organism may not use every step.
Class: Pathway map

Sulfur is one of the six most common chemical elements CHNOPS that constitute living organisms. This map shows a biogeochemical cycle of sulfur compounds and how different microorganisms are responsible for chemical transformations under different environments including atmospheric, hydrospheric and lithospheric environments. Details of chemical reactions and responsible enzymes are shown in map00920 for Sulfur metabolism. Here chemical transformations are represented by KEGG modules, including sulfur reduction from elemental sulfur to hydrogen sulfide by sulfur-reducing bacteria and archaea, sulfide oxidation from hydrogen sulfide to elemental sulfur by sulfur-oxidizing phototrophs, sulfur oxidataion from thiosulfate to sulfate by sulfur-oxidizing chemotrophs, dissimilatory sulfate reduction by sulfate-reducing bacteria and archaea, and assimilatory sulfate reduction by both prokaryotes and eukaryotes excluding animals.

Reactions
Links Hydrogen sulfide and Sulfur. Hydrogen sulfide + NAD+ <=> Sulfur + NADH + H+ (R10419, EC 1.8.1.18). Catalysed by CoA-dependent NAD(P)H sulfur oxidoreductase: cdr (BbuZS7_0752).
Links Hydrogen sulfide and Sulfur. Hydrogen sulfide + NADP+ <=> Sulfur + NADPH + H+ (R10438, EC 1.8.1.18). Catalysed by CoA-dependent NAD(P)H sulfur oxidoreductase: cdr.

Modules complete in this genome
Sulfur reduction, sulfur => sulfide (M00986)
